765963.4 (emmamglass/Bacterial_Pathogens_GENRE_Database): Glycerolipid metabolism
Organism: Helicobacter pylori PeCan4
5 reactions and 7 genes.
The model file names no subsystems; reactions are grouped by the subsystem or pathway that their identifiers have in BiGG, VMH, KEGG or MetaCyc, so a group may be only a fragment of its pathway.
Gene identifiers with a prefix, such as rxy:Rxyl_0854, appear to be sequence matches in KEGG and can belong to other species.

1. Phosphatidylglycerol:Membrane-Derived-Oligosaccharide-D-Glucose Glycerophosphotransferase, EC 2.7.8.20
   Diglucosyl-diacylglycerol + Phosphatidylglycerol <-> Glycerophosphoglycoglycerolipid + 1,2-Diacyl-sn-glycerol  (cytosol)
   Genes: rxy:Rxyl_0854 or mhw:ACT01_07725

2. UDPglucose:1,2-diacylglycerol 3-D-glucosyltransferase, EC 2.4.1.157, 2.4.1.336
   1,2-Diacyl-sn-glycerol + UDP-glucose <-> Glcbeta1->3acyl2Gro + UDP  (cytosol)
   Genes: mpz:Marpi_0366

3. ATP:1,2-diacylglycerol 3-phosphotransferase, EC 2.7.1.107
   ATP + 1,2-Diacyl-sn-glycerol <-> 1,2-diacyl-sn-glycerol 3-phosphate + ADP + H+  (cytosol)
   Genes: hpc:HPPC_03280

4. Acyl-Coa:1-Acyl-Sn-Glycerol-3-Phosphate 2-O-Acyltransferase, EC 2.3.1.51
   CoA + 2 H+ + 1,2-diacyl-sn-glycerol 3-phosphate <-> 1-Acyl-sn-glycerol 3-phosphate + Acyl-CoA  (cytosol)
   Genes: hpc:HPPC_06635

5. acyl-CoA:sn-glycerol-3-phosphate 1-O-acyltransferase, EC 2.3.1.15
   Glycerol-3-phosphate + Acyl-CoA + H+ <-> 1-Acyl-sn-glycerol 3-phosphate + CoA  (cytosol)
   Genes: hpc:HPPC_07405 or hpc:HPPC_01005

Genes: hpc:HPPC_07405, hpc:HPPC_01005, mpz:Marpi_0366, hpc:HPPC_03280, hpc:HPPC_06635, rxy:Rxyl_0854, mhw:ACT01_07725